One subsystem of NfH1_transposed_filled_constrained (YahyaFarooqi/AntiGEM), a genome-scale metabolic model of Bacillus subtilis subsp. subtilis str. 168: 7 reactions and 6 genes.
The model file names no subsystems; reactions are grouped by the subsystem or pathway that their identifiers have in BiGG, VMH, KEGG or MetaCyc, so a group may be only a fragment of its pathway.

1. Cytosine 5 methyltransferase, EC 2.1.1.37
   5-Methylcytosine + S-Adenosyl-L-homocysteine + H+ => S-Adenosyl-L-methionine + Cytosine  (cytosol)
   Genes: mtbP
   MetaNetX MNXR97062

2. Homoserine O-succinyltransferase, EC 2.3.1.46
   L-Homoserine + Succinyl-CoA => CoA + O-Succinyl-L-homoserine  (cytosol)
   Genes: metAA
   Rhea 22010, 22011; KEGG R01777; MetaNetX MNXR100741

3. O succinylhomoserine lyase  H2S, EC 2.5.1.48, 2.5.1.-
   Hydrogen sulfide + O-Succinyl-L-homoserine => L-Homocysteine + Succinate  (cytosol)
   Genes: metI
   Rhea 27826, 27827; KEGG R01288; MetaNetX MNXR104382

4. Cystathionine beta synthase, EC 4.2.1.22
   L-Homocysteine + L-Serine => L-Cystathionine + H2O  (cytosol)
   Genes: mccA
   Rhea 10113, 10115; KEGG R01290; MetaNetX MNXR97019

5. Cystathionine g lyase, EC 4.4.1.1
   L-Cystathionine + H2O => 2-Oxobutanoate + L-Cysteine + Ammonium  (cytosol)
   Genes: mccB
   Rhea 14008, 14006; KEGG R01001; MetaNetX MNXR97012

6. Methionine synthase, EC 2.1.1.13
   5-Methyltetrahydrofolate + L-Homocysteine => H+ + L-Methionine + 5,6,7,8-Tetrahydrofolate  (cytosol)
   Genes: metE
   Rhea 11173, 11175; KEGG R00946; MetaNetX MNXR101481

7. O succinylhomoserine lyase  elimination   reversible, EC 4.2.99.9, 2.5.1.48
   H2O + O-Succinyl-L-homoserine => 2-Oxobutanoate + H+ + Ammonium + Succinate  (cytosol)
   Genes: metI
   KEGG R00999; MetaNetX MNXR104384

Genes: mccB, mccA, mtbP, metAA, metE, metI

Subsystem: Methionine Metabolism